One subsystem of AGORA2 Escherichia coli Envira 8 11, a genome-scale metabolic model of Escherichia coli Envira 8 11, version 2.01: 16 reactions and 18 genes.

1. ATP:2-deoxy-5-hydroxymethylcytidine-5-diphosphate phosphotransferase
   2-Deoxy-5-hydroxymethylcytidine-5-diphosphate + ATP <=> 2-Deoxy-5-hydroxymethylcytidine-5-triphosphate + ADP  (cytosol)
   Genes: WP_000963837.1

2. Cytosine Deaminase, EC 3.5.4.1
   cytosine + H2O + H+ => Ammonium + uracil  (cytosol)
   Genes: WP_001299008.1 or ECENVIRA811_RS04215

3. Pyrimidine-Nucleoside Phosphorylase (Uracil), EC 2.4.2.2, 2.4.2.3
   phosphate + Uridine <=> alpha-D-Ribose 1-phosphate + uracil  (cytosol)
   Genes: WP_000045177.1 or ECENVIRA811_RS24790

4. dCTP aminohydrolase (dUMP-forming)
   dCTP + 2 H2O => dUMP + Ammonium + Diphosphate  (cytosol)
   Genes: WP_000553555.1 or ECENVIRA811_RS14635

5. 5-Nucleotidase (dUMP), EC 3.1.3.5, 3.1.3.89
   dUMP + H2O => Deoxyuridine + phosphate  (cytosol)
   Genes: ECENVIRA811_RS04925 or ECENVIRA811_RS18175

6. Dihydropyrimidinase (5, 6-Dihydrouracil), EC 3.5.2.2
   5,6-dihydrouracil + H2O => N-carbamoyl-beta-alaninate + H+  (cytosol)
   Genes: ECENVIRA811_RS26540

7. Dihydropyrimidinase (Dihydrothymine), EC 3.5.2.2
   5,6-dihydrothymine + H2O => 3-Ureidoisobutyrate + H+  (cytosol)
   Genes: ECENVIRA811_RS26540

8. DUTP Diphosphatase, EC 3.6.1.-, 3.6.1.23, 3.6.1.9
   dUTP + H2O => dUMP + H+ + Diphosphate  (cytosol)
   Genes: (ECENVIRA811_RS23600 or WP_000976070.1) or (ECENVIRA811_RS20625 or WP_001305111.1 or WP_001307079.1)

9. 5-Methylcytosine aminohydrolase, EC 3.5.4.1
   5-Methylcytosine + H2O + H+ => Ammonium + Thymine  (cytosol)
   Genes: WP_001299008.1 or ECENVIRA811_RS04215

10. Thymidine Phosphorylase, EC 2.4.2.2, 2.4.2.4
   phosphate + Thymidine <=> 2-Deoxy-D-ribose 1-phosphate + Thymine  (cytosol)
   Genes: ECENVIRA811_RS02150 or WP_000477811.1

11. 5-Nucleotidase (UMP), EC 3.1.3.5
   H2O + UMP => phosphate + Uridine  (cytosol)
   Genes: ECENVIRA811_RS04925

12. 5-Nucleotidase (dCMP), EC 3.1.3.5, 3.1.3.89
   dCMP + H2O => Deoxycytidine + phosphate  (cytosol)
   Genes: ECENVIRA811_RS04925

13. Deoxycytidine Deaminase, EC 3.5.4.5
   Deoxycytidine + H2O + H+ => Deoxyuridine + Ammonium  (cytosol)
   Genes: (ECENVIRA811_RS14635 or WP_000553555.1) or ECENVIRA811_RS05160

14. 5-Nucleotidase (CMP), EC 3.1.3.5, 3.1.3.91
   CMP + H2O => Cytidine + phosphate  (cytosol)
   Genes: ECENVIRA811_RS04925

15. Cytidine Deaminase, EC 3.5.4.5
   Cytidine + H2O + H+ => Ammonium + Uridine  (cytosol)
   Genes: (WP_000553555.1 or ECENVIRA811_RS14635) or ECENVIRA811_RS05160

16. 5-Nucleotidase (dTMP), EC 3.1.3.35, 3.1.3.5, 3.1.3.89
   dTMP + H2O => phosphate + Thymidine  (cytosol)
   Genes: ECENVIRA811_RS04925

Subsystem: Pyrimidine catabolism